# Cationic antimicrobial peptide (CAMP) resistance - Pseudomonas putida W619
KEGG pathway ppw01503
Organism: Pseudomonas putida W619 (Prokaryotes > Bacteria > other Gammaproteobacteria > Pseudomonas)
Projected from a reference pathway through KEGG orthologs, so not all of it need apply to this organism.
Class: Human Diseases > Drug resistance: antimicrobial

## Interactions and regulation (reference wiring, genes placed by orthology)
  Key: -> activation, -| inhibition, => induced expression, =| repressed expression, --- binding, -+- dissociation, ..> indirect effect, -/- lost interaction, ... state change.
  C18G peptide -> PputW619_1199 [phoQ]
  PputW619_1199 [phoQ] -> PputW619_1198 [phoP]
  PputW619_3792 [cpxR] => PputW619_4688 [amiABC]; PputW619_1762 [ldtA_B_C_E]; PputW619_1070 [degP]; PputW619_5101 [dsbA]; PputW619_3835 [PPIA]
  PputW619_0975 [acrA]/PputW619_1026 [acrA]/PputW619_2937 [acrA] --- PputW619_0974 [acrB]/PputW619_1025 [acrB]/PputW619_2938 [acrB]
  the complex of PputW619_0975 [acrA]/PputW619_1026 [acrA]/PputW619_2937 [acrA] + PputW619_0974 [acrB]/PputW619_1025 [acrB]/PputW619_2938 [acrB] --- PputW619_0894 [tolC]/PputW619_1407 [tolC]/PputW619_4715 [tolC]
  PputW619_4070 [lpxA] -> KDO2-lipid A

## Genes
  PputW619_1199: integral membrane sensor signal transduction histidine kinase [K07637; EC 2.7.13.3]
  PputW619_1198: two component transcriptional regulator, winged helix family [K07660]
  PputW619_0042: protein of unknown function DUF1705 [K03760; EC 2.7.8.43]
  PputW619_2985: sulfatase [K03760; EC 2.7.8.43]
  PputW619_3792: two component transcriptional regulator, winged helix family [K07662]
  PputW619_4688: N-acetylmuramoyl-L-alanine amidase [K01448; EC 3.5.1.28]
  PputW619_1762: ErfK/YbiS/YcfS/YnhG family protein [K19236]
  PputW619_1070: protease Do [K04771; EC 3.4.21.107]
  PputW619_5101: DSBA oxidoreductase [K03673; EC 1.8.4.15]
  PputW619_3835: peptidyl-prolyl cis-trans isomerase cyclophilin type [K03767; EC 5.2.1.8]
  PputW619_0975: efflux transporter, RND family, MFP subunit [K03585]
  PputW619_1026: efflux transporter, RND family, MFP subunit [K03585]
  PputW619_2937: efflux transporter, RND family, MFP subunit [K03585]
  PputW619_0974: acriflavin resistance protein [K18138]
  PputW619_1025: transporter, hydrophobe/amphiphile efflux-1 (HAE1) family [K18138]
  PputW619_2938: transporter, hydrophobe/amphiphile efflux-1 (HAE1) family [K18138]
  PputW619_0894: outer membrane efflux protein [K12340]
  PputW619_1407: type I secretion outer membrane protein, TolC family [K12340]
  PputW619_4715: type I secretion outer membrane protein, TolC family [K12340]
  PputW619_4070: acyl-(acyl-carrier-protein)--UDP-N-acetylglucosamine O-acyltransferase [K00677; EC 2.3.1.129]
  PputW619_4013: protein of unknown function DUF470 [K14205; EC 2.3.2.3]
